Amino acids and related molecules in an organism or community that the file does not name
Subsystem of carve_LBmedium_Btheta (inestm28/BioinformaticsDissertation2022), a genome-scale metabolic model of an organism or community that the file does not name. It holds 7 reactions and 5 genes.
The model file names no subsystems; reactions are grouped by the subsystem or pathway that their identifiers have in BiGG, VMH, KEGG or MetaCyc, so a group may be only a fragment of its pathway.

reaction | equation | compartment | EC | gene rule | PMID
ACODA_1: Acetylornithine deacetylase | N2-Acetyl-L-ornithine + H2O => Acetate + L Ornithine | cytosol | 3.5.1.14, 3.5.1.16 | WP_008767146.1 | -
OCBT_1: Ornithine carbamoyltransferase | Carbamoyl phosphate + L Ornithine <=> L-Citrulline + H+ + Phosphate | cytosol | 2.1.3.3 | WP_008762653.1 | -
IG3PS_1: Imidazole glycerol 3 phosphate synthase | L-Glutamine + 5-[(5-phospho-1-deoxyribulos-1-ylamino)methylideneamino]-1-(5-phosphoribosyl)imidazole-4-carboxamide => 5-Amino-1-(5-Phospho-D-ribosyl)imidazole-4-carboxamide + D-erythro-1-(Imidazol-4-yl)glycerol 3-phosphate + L-Glutamate + H+ | cytosol | 2.4.2.-, 4.1.3.- | WP_008762398.1 | -
IZPN_1: Imidazolonepropionase | 4-Imidazolone-5-propanoate + H2O => N-Formimidoyl-L-glutamate | cytosol | 3.5.2.7 | WP_011108451.1 | -
METSR_R1: L methionine R oxide reductase  trdrd | L methionine R oxide + Reduced thioredoxin => H2O + L-Methionine + Oxidized thioredoxin | cytosol | - | - | -
METSR_S1: L methionine S oxide reductase  trdrd | L Methionine S oxide + Reduced thioredoxin => H2O + L-Methionine + Oxidized thioredoxin | cytosol | 1.8.4.13, 1.8.4.14 | WP_011108316.1 | -
RHCYS: 5 deoxyribos 5 ylhomocysteinase | H2O + S-Ribosyl-L-homocysteine => L-Homocysteine + D-Ribose | cytosol | 4.4.1.21 | - | -